Starch and sucrose metabolism - Afipia carboxidovorans OM5 (Goettingen)
KEGG pathway ocg00500
Organism: Afipia carboxidovorans OM5 (Goettingen) (Prokaryotes > Bacteria > Alphaproteobacteria > Afipia)
Projected from a reference pathway through KEGG orthologs, so not all of it need apply to this organism.
Class: Metabolism > Carbohydrate metabolism

Glycogen biosynthesis, glucose-1P => glycogen/starch (module M00854, complete in this genome):
(1) D-Glucose 1-phosphate => UDP-glucose. UTP + D-Glucose 1-phosphate <=> Diphosphate + UDP-glucose (R00289, EC 2.7.7.9). Catalysed by UTP--glucose-1-phosphate uridylyltransferase: galU (OCA5_c30220).
(2) UDP-glucose => Amylose. UDP-glucose + Amylose <=> UDP + Amylose (R00292, EC 2.4.1.11). Catalysed by glycogen synthase: OCA5_c10180.
(3) From the substrate of step 1: D-Glucose 1-phosphate => ADP-glucose. Reaction R00948. No gene is listed for this step.
(4) ADP-glucose => Amylose. Reaction R02421. No gene is listed for this step.
(5) Amylose <=> Starch (R02110, EC 2.4.1.18). Catalysed by 1,4-alpha-glucan branching enzyme: glgB (OCA5_c10320).

Trehalose biosynthesis, D-glucose-1P => trehalose (module M00565, partly present):
(1) D-Glucose 1-phosphate => ADP-glucose. Reaction R00948. No gene is listed for this step.
(2) ADP-glucose => Amylose. Reaction R02421. No gene is listed for this step.
(3) Amylose => Starch. Reaction R02110 (glgB), as in step 5 of module M00854.
(4) Starch => Maltodextrin. Starch + n H2O <=> (n+1) Maltodextrin (R11261, EC 3.2.1.68). Catalysed by isoamylase: glgX (OCA5_c10310).
(5) Maltodextrin <=> 1-alpha-D-[(1->4)-alpha-D-Glucosyl](n-1)-alpha-D-glucopyranoside (R01824, EC 5.4.99.15). Catalysed by (1->4)-alpha-D-glucan 1-alpha-D-glucosylmutase: treY (OCA5_c10290).
(6) 1-alpha-D-[(1->4)-alpha-D-Glucosyl](n-1)-alpha-D-glucopyranoside => alpha,alpha-Trehalose. 1-alpha-D-[(1->4)-alpha-D-Glucosyl](n-1)-alpha-D-glucopyranoside + H2O <=> alpha,alpha-Trehalose + Maltodextrin (R11256, EC 3.2.1.141). Catalysed by maltooligosyltrehalose trehalohydrolase: treZ (OCA5_c10300).

Glycogen degradation, glycogen => glucose-6P (module M00855, partly present):
(1) Starch => D-Glucose 1-phosphate. Starch + Orthophosphate <=> Amylose + D-Glucose 1-phosphate (R02111, EC 2.4.1.1). Catalysed by glycogen phosphorylase: glgP (OCA5_c00790); 4-alpha-glucanotransferase: malQ (OCA5_c10350).
(2) D-Glucose 1-phosphate <=> D-Glucose 6-phosphate (R08639, EC 5.4.2.2). Catalysed by phosphomannomutase / phosphoglucomutase: algC (OCA5_c05810).

Further reactions:
- D-Glucose 1-phosphate => CDP-glucose. CTP + D-Glucose 1-phosphate <=> Diphosphate + CDP-glucose (R00956, EC 2.7.7.33). Catalysed by glucose-1-phosphate cytidylyltransferase: rfbF (OCA5_c33270).
- D-Glucose => D-Glucose 6-phosphate. ATP + D-Glucose <=> ADP + D-Glucose 6-phosphate (R00299, EC 2.7.1.2). Catalysed by glucokinase: glk (OCA5_c26230).
- D-Glucose 6-phosphate <=> D-Fructose 6-phosphate (R00771, EC 5.3.1.9). Catalysed by transaldolase / glucose-6-phosphate isomerase: tal (OCA5_c28910).
- UDP-glucose + D-Glucose 6-phosphate => alpha,alpha'-Trehalose 6-phosphate. UDP-glucose + alpha-D-Glucose 6-phosphate <=> UDP + alpha,alpha'-Trehalose 6-phosphate (R02737, EC 2.4.1.15). Catalysed by trehalose 6-phosphate synthase: otsA (OCA5_c33300).
- alpha,alpha'-Trehalose 6-phosphate => alpha,alpha-Trehalose. alpha,alpha'-Trehalose 6-phosphate + H2O <=> alpha,alpha-Trehalose + Orthophosphate (R02778, EC 3.1.3.12). Catalysed by trehalose 6-phosphate phosphatase: otsB (OCA5_c33310).
- alpha-Maltose 1-phosphate => Amylose. alpha-Maltose 1-phosphate + Amylose(n) <=> Orthophosphate + Amylose(n+2) (R09994, EC 2.4.99.16). Catalysed by starch synthase (maltosyl-transferring): OCA5_c10340.
- Starch <=> Dextrin + Maltose (R02112, EC 3.2.1.1). Catalysed by maltose alpha-D-glucosyltransferase / alpha-amylase: treS (OCA5_c10330).
- Maltose <=> alpha,alpha-Trehalose (R01557, EC 5.4.99.16). Catalysed by maltose alpha-D-glucosyltransferase / alpha-amylase: treS.
- Maltose => D-Glucose + Amylose. Amylose + n D-Glucose <=> n Maltose (R05196, EC 2.4.1.25). Catalysed by 4-alpha-glucanotransferase: malQ.
- Maltodextrin => Maltose. Maltodextrin + H2O <=> Maltose (R11262, EC 3.2.1.1). Catalysed by maltose alpha-D-glucosyltransferase / alpha-amylase: treS.

Modules complete in this genome:
- Glycogen biosynthesis, glucose-1P => glycogen/starch (M00854)
